Path2Models BMID000000142033: Valine, leucine and isoleucine degradation
Organism: Lactobacillus delbrueckii subsp. bulgaricus (strain ATCC 11842 / DSM 20081)
8 reactions and 3 genes.
The model assigns no subsystems; reactions are grouped by the KEGG pathway of their KEGG reaction, so a group may be only a fragment of its pathway. Arrows are two-way because the pipeline did not curate directions.

1. acetyl-CoA:acetoacetyl-CoA C-acetyltransferase (thioester-hydrolysing, carboxymethyl-forming) (MNXR2982_i), EC 2.3.3.10, 4.1.3.5
   H(+) + CoA + (3S)-3-hydroxy-3-methylglutaryl-CoA(5-) <=> acetoacetyl-CoA(4-) + H2O + acetyl-CoA(4-)  (intracellular)
   Genes: Ldb0881

2. Acetyl-CoA:acetyl-CoA C-acetyltransferase (MNXR341_i), EC 2.3.1.16, 2.3.1.9
   CoA + acetoacetyl-CoA(4-) <=> 2 acetyl-CoA(4-)  (intracellular)
   Genes: Ldb0879

3. L-Isoleucine:oxygen oxidoreductase (deaminating) (MNXR5949_i), EC 1.4.3.2
   H2O + L-isoleucine zwitterion + dioxygen <=> NH4(+) + hydrogen peroxide + (S)-3-methyl-2-oxovalerate  (intracellular)
   Genes: Ldb1305

4. L-Isoleucine:2-oxoglutarate aminotransferase (MNXR31743_i), EC 2.6.1.42, 2.6.1.67
   2-oxoglutarate + L-isoleucine zwitterion <=> (S)-3-methyl-2-oxovalerate + L-glutamate  (intracellular)
   Genes: Ldb1305

5. L-Valine:2-oxoglutarate aminotransferase (MNXR32586_i), EC 2.6.1.42, 2.6.1.6
   3-methyl-2-oxobutanoate + L-glutamate <=> L-valine zwitterion + 2-oxoglutarate  (intracellular)
   Genes: Ldb1305

6. L-Leucine:2-oxoglutarate aminotransferase (MNXR31792_i), EC 2.6.1.42, 2.6.1.6, 2.6.1.67
   4-methyl-2-oxopentanoate + L-glutamate <=> L-leucine zwitterion + 2-oxoglutarate  (intracellular)
   Genes: Ldb1305

7. L-leucine:NAD+ oxidoreductase (deaminating) (MNXR5732_i), EC 1.4.1.9
   H(+) + NADH(2-) + NH4(+) + 4-methyl-2-oxopentanoate <=> L-leucine zwitterion + H2O + NAD(+)  (intracellular)
   Genes: Ldb1305

8. L-Valine:NAD+ oxidoreductase(deaminating) (MNXR14818_i), EC 1.4.1.23, 1.4.1.9
   H(+) + NADH(2-) + NH4(+) + 3-methyl-2-oxobutanoate <=> L-valine zwitterion + H2O + NAD(+)  (intracellular)
   Genes: Ldb1305

Genes: Ldb0879, Ldb0881, Ldb1305